SRR9205580.asm1 (Gibbons-Lab/2021_microbiome_course_data): Glyoxylate and dicarboxylate metabolism
Organism: an organism or community that the file does not name
4 reactions and 6 genes.
The model file names no subsystems; reactions are grouped by the subsystem or pathway that their identifiers have in BiGG, VMH, KEGG or MetaCyc, so a group may be only a fragment of its pathway.

1. 2-dehydro-3-deoxy-phosphogluconate aldolase (DDPGA), EC 4.1.3.16, 4.1.3.42
   4 Hydroxy 2 oxoglutarate ⇌ Glyoxylate + Pyruvate  (cytosol)
   Genes: k141_27_25 and k141_46_126
   Rhea 18169, 18170; KEGG R00470; MetaNetX MNXR97219

2. Serine-glyoxilate aminotransferase (SPT_syn), EC 2.6.1.45
   Glyoxylate + L-Serine ⇌ Glycine + Hydroxypyruvate  (cytosol)
   Genes: k141_12_131
   Rhea 19125, 19126; KEGG R00588; MetaNetX MNXR104361

3. Glycolate oxidase (GLYCTO1), EC 1.1.3.15
   Glycolate + O2 → Glyoxylate + Hydrogen peroxide  (cytosol)
   Genes: k141_34_260
   Rhea 25311, 25312; KEGG R00475; MetaNetX MNXR100338

4. (3R)-3-Hydroxybutanoyl-CoA hydro-lyase (HBCHLR), EC 4.2.1.55
   (R)-3-Hydroxybutyryl-CoA ⇌ Crotonoyl-CoA + H2O  (cytosol)
   Genes: k141_12_240 or k141_34_74
   MetaNetX MNXR94890

Genes: k141_27_25, k141_46_126, k141_34_260, k141_12_240, k141_34_74, k141_12_131